One subsystem of Generated by homology with MetaCyc database (JunGeng/Microbiota-D3), a genome-scale metabolic model of Blautia obeum ATCC 29174: 3 reactions and 3 genes.

reaction | equation | compartment | EC | gene rule | PMID
acetyl-CoA carboxyltransferase;acetyl-CoA carboxylase;acetyl-CoA carboxytransferase;acetyl/propionyl-coa carboxylase alpha chain;Biotin carboxylase;acetyl CoA carboxytransferase | acetyl-CoA + a [BCCP dimer]-N6-carboxybiotinyl-L-lysine => malonyl-CoA + a [BCCP dimer]-N6-biotinyl-L-lysine | system | 2.1.3.15 | NQ503_RS09380 [WP_005424523.1] | -
malonyl CoA-acyl carrier protein transacylase;[acyl-carrier-protein] S-malonyltransferase;[acp] S-malonyltransferase;malonyl-CoA:ACP transacylase;[acyl-carrier protein] S-malonyltransferase;malonyl CoA-acyl carrier protein transacylase, mitochondrial;malonyl-CoA:[acyl-carrier protein] S-malonyltransferase | Acyl carrier protein + malonyl-CoA => CoA + Malonyl-acyl-carrierprotein- | system | 2.3.1.86, 2.3.1.85, 2.3.1.39 | fabD [WP_005425231.1] | -
acetoacyl-[acp] synthase;beta-ketoacyl-ACP synthase;beta-ketoacyl-[acp] synthase;beta-ketoacyl-[acyl-carrier-protein] synthase | acetyl-CoA + Malonyl-acyl-carrierprotein- + H+ => Acetoacetyl-ACP + CO2 + CoA | system | 2.3.1.180 | NQ503_RS01435 [WP_005425228.1] | -

Subsystem: fatty acid biosynthesis initiation I